One subsystem of 1680.0 (lanl/friendlyNets), a genome-scale metabolic model of Bifidobacterium adolescentis: 3 reactions and 3 genes.
The model file names no subsystems; reactions are grouped by the subsystem or pathway that their identifiers have in BiGG, VMH, KEGG or MetaCyc, so a group may be only a fragment of its pathway.

1. UDP-N-acetylmuramate:L-alanine ligase (ADP-forming), EC 6.3.2.8
   UDP-MurNAc + ATP + L-Alanine -> UDP-N-acetylmuramoyl-L-alanine + ADP + Phosphate + H+  (cytosol)
   Genes: UQT36910.1

2. UDP-N-acetylmuramoyl-L-alanine:D-glutamate ligase(ADP-forming), EC 6.3.2.9
   D-Glutamate + ATP + UDP-N-acetylmuramoyl-L-alanine -> ADP + Phosphate + H+ + UDP-N-acetylmuramoyl-L-alanyl-D-glutamate  (cytosol)
   Genes: UQT36913.1

3. glutamate racemase, EC 5.1.1.3
   L-Glutamate <-> D-Glutamate  (cytosol)
   Genes: UQT36990.1

Genes: UQT36910.1, UQT36913.1, UQT36990.1

Subsystem: D-Glutamine and D-glutamate metabolism